AGORA2 Staphylococcus aureus M1007: Glycine, serine, alanine, and threonine metabolism
Organism: Staphylococcus aureus M1007
22 reactions and 23 genes.

reaction | equation | compartment | EC | gene rule | PMID
ASPKi: aspartate kinase, irreversible | L-aspartate + ATP → 4-Phospho-L-aspartate + ADP | cytosol | - | 1158707.3.1910.peg or 1158707.3.1973.peg | -
ASAD: aspartate-semialdehyde dehydrogenase | L-Aspartate 4-semialdehyde + Nicotinamide adenine dinucleotide phosphate + hydrogenphosphate ⇌ 4-Phospho-L-aspartate + proton + Nicotinamide adenine dinucleotide phosphate - reduced | cytosol | 1.2.1.11 | 1158707.3.1974_2.peg | -
CHOLD: choline dehydrogenase | Choline + Nicotinamide adenine dinucleotide → betaine aldehyde + proton + Nicotinamide adenine dinucleotide - reduced | cytosol | 1.1.1.-, 1.1.1.1 | U51_RS05745 | -
BETALDHx: betaine-aldehyde dehydrogenase | betaine aldehyde + Water + Nicotinamide adenine dinucleotide → glycine betaine + 2 proton + Nicotinamide adenine dinucleotide - reduced | cytosol | 1.2.1.8 | U51_RS05750 | -
BETALDHy: betaine-aldehyde dehydrogenase | betaine aldehyde + Water + Nicotinamide adenine dinucleotide phosphate → glycine betaine + 2 proton + Nicotinamide adenine dinucleotide phosphate - reduced | cytosol | 1.2.1.8 | U51_RS05750 | -
GLYD: glycerate dehydrogenase | proton + 3-hydroxypyruvate + Nicotinamide adenine dinucleotide - reduced ⇌ D-glycerate + Nicotinamide adenine dinucleotide | cytosol | 1.1.1.29 | U51_RS04060 or U51_RS10915 | -
GLYDy: Glycerate dehydrogenase (NADP) | proton + 3-hydroxypyruvate + Nicotinamide adenine dinucleotide phosphate - reduced ⇌ D-glycerate + Nicotinamide adenine dinucleotide phosphate | cytosol | 1.1.1.79, 1.1.1.81 | U51_RS10915 or U51_RS04060 | -
HSDx: homoserine dehydrogenase (NADH) | L-homoserine + Nicotinamide adenine dinucleotide ⇌ L-Aspartate 4-semialdehyde + proton + Nicotinamide adenine dinucleotide - reduced | cytosol | 1.1.1.3 | 1158707.3.1911.peg | -
HSDy: homoserine dehydrogenase (NADPH) | L-homoserine + Nicotinamide adenine dinucleotide phosphate ⇌ L-Aspartate 4-semialdehyde + proton + Nicotinamide adenine dinucleotide phosphate - reduced | cytosol | 1.1.1.3 | 1158707.3.1911.peg | -
HSK: homoserine kinase | ATP + L-homoserine → ADP + proton + O-phosphonato-L-homoserine(2-) | cytosol | 2.7.1.39 | 1158707.3.1913_6.peg | -
THRS: Threonine Synthase | Water + O-phosphonato-L-homoserine(2-) → hydrogenphosphate + L-threonine | cytosol | 4.2.3.1 | 1158707.3.1912.peg | -
THRAi: Threonine aldolase | L-threonine → Acetaldehyde + Glycine | cytosol | - | 1158707.3.1899.peg | -
GCCa: glycine-cleavage complex | Glycine + proton + Lipoylprotein → S-Aminomethyldihydrolipoylprotein + Carbon dioxide | cytosol | 1.4.4.2 | U51_RS14910 or U51_RS14915 | -
GCCb: glycine cleavage complex | S-Aminomethyldihydrolipoylprotein + 5,6,7,8-Tetrahydrofolate → Dihydrolipolprotein + 5,10-Methylenetetrahydrofolate + Ammonium | cytosol | 2.1.2.10 | U51_RS10660 and U51_RS14920 | -
GCCc: glycine-cleavage complex | Dihydrolipolprotein + Nicotinamide adenine dinucleotide → proton + Lipoylprotein + Nicotinamide adenine dinucleotide - reduced | cytosol | 1.8.1.4 | (unknown gene and U51_RS10660) or (U51_RS14915 and U51_RS10660 and U51_RS14910) | -
GHMT2r: Glycine Hydroxymethyltransferase, Reversible | L-serine + 5,6,7,8-Tetrahydrofolate ⇌ Glycine + Water + 5,10-Methylenetetrahydrofolate | cytosol | 2.1.2.1 | 1158707.3.2750.peg | -
GLYATi: glycine C-acetyltransferase irreversible | Acetyl-CoA + Glycine → L-2-amino-3-oxobutanoic acid + Coenzyme A | cytosol | - | 1158707.3.1105_4.peg | -
THRD: L-threonine dehydrogenase | Nicotinamide adenine dinucleotide + L-threonine → L-2-amino-3-oxobutanoic acid + proton + Nicotinamide adenine dinucleotide - reduced | cytosol | 1.1.1.103 | 1158707.3.1108.peg | -
THRD_L: L-Threonine Deaminase | L-threonine → 2-Oxobutanoate + Ammonium | cytosol | 4.3.1.19 | 1158707.3.2022_2.peg or 1158707.3.2698_3.peg | -
PGCDr: 3-Phospho-D-glycerateNAD+ 2-oxidoreductase | 3-Phospho-D-glycerate + Nicotinamide adenine dinucleotide ⇌ 3-phosphonatooxypyruvate(3-) + proton + Nicotinamide adenine dinucleotide - reduced | cytosol | 1.1.1.95 | 1158707.3.2365.peg | -
PSERT: Phosphoserine Transaminase | 3-phosphonatooxypyruvate(3-) + L-glutamate → 2-Oxoglutarate + O-Phospho-L-serine | cytosol | 2.6.1.52 | 1158707.3.2364_3.peg | -
PSP_L: Phosphoserine Phosphatase (L-Serine) | Water + O-Phospho-L-serine → hydrogenphosphate + L-serine | cytosol | 3.1.3.3 | 1158707.3.2366_4.peg | -